Cofactor and Prosthetic Group Biosynthesis in Methylovorus glucosetrophus SIP3 4
Subsystem of EMBL GEMs Methylovorus glucosetrophus SIP3 4, a genome-scale metabolic model of Methylovorus glucosetrophus SIP3 4. It holds 129 reactions and 115 genes.
The model file names no subsystems; reactions are grouped by the subsystem or pathway that their identifiers have in BiGG, VMH, KEGG or MetaCyc, so a group may be only a fragment of its pathway.

- Chorismate + L-Glutamine -> 4-amino-4-deoxychorismate + L-Glutamate in the cytosol. 4-amino-4-deoxychorismate synthase (EC 2.6.1.85), encoded by WP_013443224.1 and WP_015830175.1.
- 4-amino-4-deoxychorismate -> 4-Aminobenzoate + H+ + Pyruvate in the cytosol. 4-aminobenzoate synthase (EC 4.1.3.38), encoded by WP_015830090.1 or WP_015830091.1.
- 4-Aminobenzoate + 6-hydroxymethyl-dihydropterin pyrophosphate -> Dihydropteroate + Diphosphate in the cytosol. Dihydropteroate synthase (EC 2.5.1.15), encoded by WP_015830486.1.
- ATP + Dihydropteroate + L-Glutamate -> ADP + 7,8-Dihydrofolate + H+ + Phosphate in the cytosol. Dihydrofolate synthase (EC 6.3.2.17), encoded by WP_015830214.1.
- 7,8-Dihydrofolate + H+ + NADPH <-> NADP+ + 5,6,7,8-Tetrahydrofolate in the cytosol. Dihydrofolate reductase (EC 1.5.1.3), encoded by WP_015829686.1.
- Glyceraldehyde 3-phosphate + H+ + Pyruvate -> CO2 + 1-deoxy-D-xylulose 5-phosphate in the cytosol. 1-deoxy-D-xylulose 5-phosphate synthase (EC 2.2.1.7), encoded by WP_015829470.1.
- 1-deoxy-D-xylulose 5-phosphate + H+ + NADPH -> 2-C-methyl-D-erythritol 4-phosphate + NADP+ in the cytosol. 1-deoxy-D-xylulose reductoisomerase (EC 1.1.1.267), encoded by WP_015830108.1.
- 2-C-methyl-D-erythritol 4-phosphate + CTP + H+ -> 4-(cytidine 5'-diphospho)-2-C-methyl-D-erythritol + Diphosphate in the cytosol. 2-C-methyl-D-erythritol 4-phosphate cytidylyltransferase (EC 2.7.7.60), encoded by WP_015829930.1.
- 4-(cytidine 5'-diphospho)-2-C-methyl-D-erythritol + ATP -> 2-phospho-4-(cytidine 5'-diphospho)-2-C-methyl-D-erythritol + ADP + H+ in the cytosol. 4-(cytidine 5'-diphospho)-2-C-methyl-D-erythritol kinase (EC 2.7.1.148), encoded by WP_015830602.1.
- 2-phospho-4-(cytidine 5'-diphospho)-2-C-methyl-D-erythritol -> 2-C-methyl-D-erythritol 2,4-cyclodiphosphate + CMP in the cytosol. 2-C-methyl-D-erythritol 2,4-cyclodiphosphate synthase (EC 4.6.1.12), encoded by WP_013442038.1.
- 2-C-methyl-D-erythritol 2,4-cyclodiphosphate + NADH -> 1-hydroxy-2-methyl-2-(E)-butenyl 4-diphosphate + H2O + NAD+ in the cytosol. 2C-methyl-D-erythritol 2,4 cyclodiphosphate dehydratase, encoded by WP_015829738.1 or WP_015830366.1.
- H+ + 1-hydroxy-2-methyl-2-(E)-butenyl 4-diphosphate + NADH -> Dimethylallyl diphosphate + H2O + NAD+ in the cytosol. 1-hydroxy-2-methyl-2-(E)-butenyl 4-diphosphate reductase (dmpp) (EC 1.17.1.2), encoded by WP_015831077.1 or WP_041362646.1.
- Dimethylallyl diphosphate + Isopentenyl diphosphate -> Geranyl diphosphate + Diphosphate in the cytosol. Dimethylallyltranstransferase (EC 2.5.1.1), encoded by WP_015829471.1.
- Geranyl diphosphate + Isopentenyl diphosphate -> Farnesyl diphosphate + Diphosphate in the cytosol. Geranyltranstransferase (EC 2.5.1.10), encoded by WP_015829471.1 or WP_015830117.1.
- Farnesyl diphosphate + H2O + Protoheme -> Heme O + Diphosphate in the cytosol. Heme O synthase (EC 2.5.1.-), encoded by WP_015829951.1.
- Farnesyl diphosphate + 5 Isopentenyl diphosphate -> All-trans-Octaprenyl diphosphate + 5 Diphosphate in the cytosol. Octaprenyl pyrophosphate synthase (EC 2.5.1.90), encoded by WP_015829407.1.
- 1,4-Dihydroxy-2-naphthoate + All-trans-Octaprenyl diphosphate -> 2-Demethylmenaquinone 8 + CO2 + H+ + Diphosphate in the cytosol. 1,4-dihydroxy-2-naphthoate octaprenyltransferase, no gene assigned.
- 2-Demethylmenaquinone 8 + S-Adenosyl-L-methionine -> S-Adenosyl-L-homocysteine + H+ + Menaquinone 8 in the cytosol. S-adenosylmethione:2-demethylmenaquinone methyltransferase, encoded by WP_015830591.1.
- L-Aspartate + Menaquinone 8 -> H+ + Iminoaspartate + Menaquinol 8 in the cytosol. L-aspartate oxidase, encoded by WP_015830421.1.
- Dihydroxyacetone phosphate + Iminoaspartate -> 2 H2O + Phosphate + Quinolinate in the cytosol. Quinolinate synthase (EC 2.5.1.72), encoded by WP_015830951.1.
- 2 H+ + 5-Phospho-alpha-D-ribose 1-diphosphate + Quinolinate -> CO2 + Nicotinate D-ribonucleotide + Diphosphate in the cytosol. Nicotinate-nucleotide diphosphorylase (carboxylating) (EC 2.4.2.19), encoded by WP_015829481.1.
- 4-Hydroxybenzoate + All-trans-Octaprenyl diphosphate -> 3-Octaprenyl-4-hydroxybenzoate + Diphosphate in the cytosol. Hydroxybenzoate octaprenyltransferase (EC 2.5.1.39), encoded by WP_015829098.1.
- 3-Octaprenyl-4-hydroxybenzoate + H+ -> 2-Octaprenylphenol + CO2 in the cytosol. Octaprenyl-hydroxybenzoate decarboxylase (EC 4.1.1.98), no gene assigned.
- 2-Octaprenylphenol + 0.5 O2 -> 2-Octaprenyl-6-hydroxyphenol in the cytosol. 2-Octaprenylphenol hydroxylase, encoded by WP_015830593.1.
- Farnesyl diphosphate + 8 Isopentenyl diphosphate -> 8 Diphosphate + Undecaprenyl diphosphate in the cytosol. Undecaprenyl diphosphate synthase (EC 2.5.1, 2.5.1.31, 2.5.1.), encoded by WP_013442262.1.
- H+ + 1-hydroxy-2-methyl-2-(E)-butenyl 4-diphosphate + NADH -> H2O + Isopentenyl diphosphate + NAD+ in the cytosol. 1-hydroxy-2-methyl-2-(E)-butenyl 4-diphosphate reductase (ipdp) (EC 1.17.1.2), encoded by WP_015831077.1 or WP_041362646.1.
- 1-deoxy-D-xylulose 5-phosphate + NAD+ + O-Phospho-4-hydroxy-L-threonine -> CO2 + H+ + 2 H2O + NADH + Pyridoxine 5'-phosphate + Phosphate in the cytosol. Pyridoxine 5'-phosphate synthase, encoded by WP_015829456.1 and WP_015830415.1.
- O2 + Pyridoxine 5'-phosphate -> Hydrogen peroxide + Pyridoxal 5'-phosphate in the cytosol. Pyridoxine 5'-phosphate oxidase (EC 1.4.3.5), encoded by WP_015829663.1.
- D-Alanine + Pyridoxal 5'-phosphate -> Pyridoxamine 5'-phosphate + Pyruvate in the cytosol. D-alanine transaminase, encoded by WP_015829639.1.
- H2O + Pyridoxamine 5'-phosphate -> Phosphate + Pyridoxamine in the cytosol. Hypothetical enyme (EC 3.1.3.74), encoded by WP_015830782.1.
- ATP + Pyridoxamine -> ADP + H+ + Pyridoxamine 5'-phosphate in the cytosol. Pyridoxamine kinase (EC 2.7.1.35), no gene assigned.
- H2O + O2 + Pyridoxamine 5'-phosphate -> Hydrogen peroxide + Ammonium + Pyridoxal 5'-phosphate in the cytosol. Pyridoxamine 5'-phosphate oxidase (EC 1.4.3.5), encoded by WP_015829663.1.
- L-Alanine + Pyridoxal 5'-phosphate -> Pyridoxamine 5'-phosphate + Pyruvate in the cytosol. Alanine transaminase, encoded by WP_015829639.1.
- ATP + L-Cysteine + 1-deoxy-D-xylulose 5-phosphate + L-Tyrosine -> 4-Methyl-5-(2-phosphoethyl)-thiazole + L-Alanine + AMP + CO2 + H+ + H2O + Diphosphate + 4-Hydroxy-benzyl alcohol in the cytosol. Thiazole phosphate synthesis, encoded by WP_015829208.1 or WP_015830752.1 or WP_015831216.1.
- 2-Methyl-4-amino-5-hydroxymethylpyrimidine diphosphate + 4-Methyl-5-(2-phosphoethyl)-thiazole + H+ -> Diphosphate + Thiamin monophosphate in the cytosol. Thiamine-phosphate diphosphorylase (EC 2.5.1.3), encoded by WP_015830014.1.
- ATP + Thiamin monophosphate -> ADP + Thiamine diphosphate in the cytosol. Thiamine-phosphate kinase (EC 2.7.4.16), encoded by WP_015830752.1.
- H2O + Thiamine diphosphate -> H+ + Phosphate + Thiamin monophosphate in the cytosol. Thiamin pyrophosphatase (EC 3.6.1.15), encoded by WP_015829484.1.
- ATP + Dehydroglycine + 1-deoxy-D-xylulose 5-phosphate + H+ + IscS with bound sulfur + NADPH -> 4-Methyl-5-(2-phosphoethyl)-thiazole + AMP + CO2 + 2 H2O + IscS sulfur acceptor protein + NADP+ + Diphosphate in the cytosol. Thiazole phosphate synthesis, no gene assigned.
- L-Cysteine + IscS sulfur acceptor protein -> L-Alanine + IscS with bound sulfur in the cytosol. ISC Cysteine desulfuration, encoded by WP_013442626.1 or WP_015830471.1.
- [2Fe-1S] desulfurated iron-sulfur cluster + IscS with bound sulfur + IscU scaffold protein -> 4 H+ + IscS sulfur acceptor protein + IscU with bound [2Fe-2S] cluster in the cytosol. ISC [2Fe-2S] regeneration, encoded by WP_013442626.1 and WP_013442627.1.
- FADH2 + 2 Fe2+ + 2 IscS with bound sulfur + IscU with bound [2Fe-2S] cluster -> FAD + 6 H+ + 2 IscS sulfur acceptor protein + IscU with two bound [2Fe-2S] clusters in the cytosol. ISC [2Fe-2S] Synthesis II, no gene assigned.
- FADH2 + 2 H+ + IscU with two bound [2Fe-2S] clusters -> FAD + IscU with bound [4Fe-4S] cluster in the cytosol. ISC [4Fe-4S] Reduction, encoded by WP_013442627.1.
- 4 H+ + IscU with bound [4Fe-4S] cluster -> [4Fe-4S] iron-sulfur cluster + IscU scaffold protein in the cytosol. ISC [4Fe-4S] Transfer, encoded by WP_013442627.1 and WP_013442628.1.
- [4Fe-4S] iron-sulfur cluster + 2 S-Adenosyl-L-methionine + H+ + NAD+ + Octanoate (protein bound) -> [2Fe-2S] iron-sulfur cluster + 2 5'-Deoxyadenosine + 2 Fe2+ + Lipoate (protein bound) + 2 L-Methionine + NADH in the cytosol. Lipoate synthase, encoded by WP_015831024.1.
- [2Fe-2S] iron-sulfur cluster + S-Adenosyl-L-methionine + Dethiobiotin -> [2Fe-1S] desulfurated iron-sulfur cluster + Biotin + 5'-Deoxyadenosine + H+ + L-Methionine in the cytosol. Biotin synthase, encoded by WP_013441394.1.
- Dethiobiotin + 2 Sulfur <-> Biotin + Hydrogen sulfide in the cytosol. Biotin synthase (EC 2.8.1.6), no gene assigned.
- 5'-Deoxyadenosine + H2O -> 5'-deoxyribose + Adenine in the cytosol. 5'-deoxyadenosine nuclosidase, no gene assigned.
- Fe2+ + Protoporphyrin -> 2 H+ + Protoheme in the cytosol. Ferrochelatase (EC 4.99.1.1), encoded by WP_015830496.1.
- Fe2+ + Sirohydrochlorin -> 3 H+ + Siroheme in the cytosol. Sirohydrochlorin ferrochelatase (EC 4.99.1.4), encoded by WP_015830700.1.
- 4 H+ + IscU with bound [2Fe-2S] cluster -> [2Fe-2S] iron-sulfur cluster + IscU scaffold protein in the cytosol. ISC [2Fe-2S] Transfer, encoded by WP_013442627.1 and WP_013442628.1.
- IscS with bound sulfur + MoaD Protein with bound AMP + NADH -> AMP + IscS sulfur acceptor protein + MoaD Protein with thiocarboxylate + NAD+ in the cytosol. MoaD sulfuration (nadh, assumed), encoded by WP_013442626.1 and WP_015830379.1.
- Cyclic pyranopterin monophosphate + Cu2+ + 2 MoaD Protein with thiocarboxylate -> 5 H+ + 2 MoaD Protein with carboxylate + Molybdopterin in the cytosol. Molybdopterin synthase, encoded by WP_013442505.1 and WP_015830379.1.
- ATP + H+ + MoaD Protein with carboxylate -> MoaD Protein with bound AMP + Diphosphate in the cytosol. Molybdopterin synthase sulfurylase, encoded by WP_015829122.1 or WP_041370472.1.
- ATP + H+ + Molybdopterin -> Adenylated molybdopterin + Diphosphate in the cytosol. Molybdopterin adenylyltransferase (EC 2.7.7.75), encoded by WP_015830751.1.
- Molybdenum cofactor + Adenylated molybdopterin -> AMP + Bis-molybdenum cofactor + Cu2+ in the cytosol. Bis-molybdenum cofactor synthase, encoded by WP_015830870.1.
- Bis-molybdenum cofactor + GTP + H+ -> Bis-molybdopterin mono-guanine dinucleotide + Diphosphate in the cytosol. Bis-molybdopterin guanine dinucleotide synthase (single GDP), encoded by WP_013443056.1 or (WP_013443056.1 and WP_013443057.1).
- Bis-molybdopterin mono-guanine dinucleotide + GTP + H+ -> Bis-molybdopterin guanine dinucleotide + Diphosphate in the cytosol. Bis-molybdopterin guanine dinucleotide synthase, encoded by WP_013443056.1 or (WP_013443056.1 and WP_013443057.1).
- 2 H+ + Molybdate + Adenylated molybdopterin -> AMP + Cu2+ + H2O + Molybdenum cofactor in the cytosol. Molybdenum cofactor synthase, encoded by WP_015830870.1.
- ATP + L-Glutamate + TRNA (Glu) -> AMP + L-Glutamyl-tRNA(Glu) + Diphosphate in the cytosol. Glutamyl-tRNA synthetase (EC 6.1.1.24), encoded by WP_015829897.1 or WP_015830346.1.
- L-Glutamyl-tRNA(Glu) + H+ + NADPH -> L-Glutamate 1-semialdehyde + NADP+ + TRNA (Glu) in the cytosol. Glutamyl-tRNA reductase (EC 1.2.1.70), encoded by WP_013443228.1.
- L-Glutamate 1-semialdehyde <-> 5-Amino-4-oxopentanoate in the cytosol. Glutamate-1-semialdehyde aminotransferase (EC 5.4.3.8), encoded by WP_015831232.1.
- 2 5-Amino-4-oxopentanoate -> H+ + 2 H2O + Porphobilinogen in the cytosol. Porphobilinogen synthase (EC 4.2.1.24), encoded by WP_015830999.1.
- H2O + 4 Porphobilinogen -> Hydroxymethylbilane + 4 Ammonium in the cytosol. Hydroxymethylbilane synthase (EC 4.3.1.8), encoded by WP_015829080.1.
- Hydroxymethylbilane -> H2O + Uroporphyrinogen III in the cytosol. Uroporphyrinogen-III synthase (EC 4.2.1.75), encoded by WP_015829079.1.
- 2 S-Adenosyl-L-methionine + Uroporphyrinogen III -> 2 S-Adenosyl-L-homocysteine + Dihydrosirohydrochlorin + H+ in the cytosol. Uroporphyrinogen methyltransferase (EC 2.1.1.107), encoded by WP_015829078.1 or WP_015829281.1 or WP_015830700.1.
- Dihydrosirohydrochlorin + NAD+ -> H+ + NADH + Sirohydrochlorin in the cytosol. Sirohydrochlorin dehydrogenase (NAD) (EC 1.3.1.76), encoded by WP_015830700.1.
- 4 H+ + Uroporphyrinogen III -> 4 CO2 + Coproporphyrinogen III in the cytosol. Uroporphyrinogen decarboxylase (uroporphyrinogen III) (EC 4.1.1.37), encoded by WP_015831235.1.
- Coproporphyrinogen III + 2 H+ + O2 -> 2 CO2 + 2 H2O + Protoporphyrinogen IX in the cytosol. Coproporphyrinogen oxidase (O2 required) (EC 1.3.3.3), encoded by WP_015829304.1.
- 1.5 O2 + Protoporphyrinogen IX -> 3 H2O + Protoporphyrin in the cytosol. Protoporphyrinogen oxidase (aerobic) (EC 1.3.3.4), encoded by WP_015830814.1 or WP_015831007.1.
- 2 S-Adenosyl-L-methionine + Coproporphyrinogen III -> 2 CO2 + 2 5'-Deoxyadenosine + 2 L-Methionine + Protoporphyrinogen IX in the cytosol. Oxygen Independent coproporphyrinogen-III oxidase (EC 1.3.99.22), encoded by WP_015829090.1 or WP_015829636.1.
- L-Glutamate + 2-Oxo-3-hydroxy-4-phosphobutanoate <-> 2-Oxoglutarate + O-Phospho-4-hydroxy-L-threonine in the cytosol. O-Phospho-4-hydroxy-L-threonine:2-oxoglutarate aminotransferase (EC 2.6.1.52), encoded by WP_013442376.1.
- 2-Demethylmenaquinol 8 + S-Adenosyl-L-methionine -> S-Adenosyl-L-homocysteine + H+ + Menaquinol 8 in the cytosol. S-adenosylmethione:2-demthylmenaquinole methyltransferase (menaquinone 8) (EC 2.1.1.163), encoded by WP_015830591.1.
- 5-amino-1-(5-phospho-D-ribosyl)imidazole + H2O + NAD+ -> 4-Amino-2-methyl-5-phosphomethylpyrimidine + 2 Formate + 3 H+ + NADH in the cytosol. 4-amino-2-methyl-5-phosphomethylpyrimidine synthetase, encoded by WP_013443319.1.
- 4-Amino-2-methyl-5-phosphomethylpyrimidine + ATP -> 2-Methyl-4-amino-5-hydroxymethylpyrimidine diphosphate + ADP in the cytosol. Phosphomethylpyrimidine kinase (EC 2.7.4.7), encoded by WP_013443502.1 or WP_015830014.1.
- 2-Methyl-4-amino-5-hydroxymethylpyrimidine diphosphate + H2O -> 4-Amino-2-methyl-5-phosphomethylpyrimidine + H+ + Phosphate in the cytosol. 2-Methyl-4-amino-5-hydroxymethylpyrimidine diphosphatase, encoded by WP_015829484.1.
- L-Aspartate + H+ -> Beta-Alanine + CO2 in the cytosol. Aspartate 1-decarboxylase (EC 4.1.1.15), encoded by WP_015829539.1 or WP_015830742.1.
- Beta-Alanine + ATP + (R)-Pantoate -> AMP + H+ + (R)-Pantothenate + Diphosphate in the cytosol. Pantothenate synthase (EC 6.3.2.1), encoded by WP_015830737.1.
- ATP + (R)-Pantothenate -> D-4'-Phosphopantothenate + ADP + H+ in the cytosol. Pantothenate kinase (EC 2.7.1.33), no gene assigned.
- D-4'-Phosphopantothenate + CTP + L-Cysteine -> N-((R)-4-Phosphopantothenoyl)-L-cysteine + CMP + H+ + Diphosphate in the cytosol. Phosphopantothenate-cysteine ligase (EC 6.3.2.5), encoded by WP_041369898.1.
- N-((R)-4-Phosphopantothenoyl)-L-cysteine + H+ -> CO2 + Pantetheine 4'-phosphate in the cytosol. Phosphopantothenoylcysteine decarboxylase (EC 4.1.1.36), encoded by WP_041369898.1.
- ATP + H+ + Pantetheine 4'-phosphate -> Dephospho-CoA + Diphosphate in the cytosol. Pantetheine-phosphate adenylyltransferase (EC 2.7.7.3), encoded by WP_015830524.1.
- ATP + Dephospho-CoA -> ADP + CoA + H+ in the cytosol. Dephospho-CoA kinase (EC 2.7.1.24), encoded by WP_015829404.1.
- L-Aspartate + Ubiquinone-8 -> H+ + Iminoaspartate + Ubiquinol-8 in the cytosol. L-aspartate oxidase, encoded by WP_015830421.1.
- L-Aspartate + Fumarate -> H+ + Iminoaspartate + Succinate in the cytosol. L-aspartate oxidase (EC 1.5.99), encoded by WP_015830421.1.
- L-Aspartate + O2 -> H+ + Hydrogen peroxide + Iminoaspartate in the cytosol. L-aspartate oxidase (EC 1.4.3.16), encoded by WP_015830421.1.
- L-Cysteine + Dethiobiotin -> L-Alanine + Biotin + 2 H+ in the cytosol. Biotin synthase (ala-L producing), encoded by WP_013441394.1.
- S-Adenosyl-L-methionine + Dethiobiotin + Sulfur -> Biotin + 5'-Deoxyadenosine + H+ + L-Methionine in the cytosol. Biotin synthase (EC 2.8.1.6), encoded by WP_013441394.1.
- Chorismate -> 4-Hydroxybenzoate + Pyruvate in the cytosol. Chorismate pyruvate lyase (EC 4.1.3.40), encoded by WP_049757268.1.
- GTP + H2O -> Cyclic pyranopterin monophosphate + Diphosphate in the cytosol. Cyclic pyranopterin monophosphate synthase (EC 4.1.99.18), encoded by (WP_013441037.1 and WP_015830203.1) or (WP_013441037.1 and WP_015830869.1).
- D-Ribulose 5-phosphate -> 3,4-dihydroxy-2-butanone 4-phosphate + Formate + H+ in the cytosol. 3,4-Dihydroxy-2-butanone-4-phosphate synthase (EC 4.1.99.12), encoded by WP_013441462.1 or WP_013442716.1 or WP_015830556.1.
- 4-(1-D-Ribitylamino)-5-aminouracil + 3,4-dihydroxy-2-butanone 4-phosphate -> 6,7-Dimethyl-8-(1-D-ribityl)lumazine + 2 H2O + Phosphate in the cytosol. Riboflavin synthase (EC 2.5.1.78), encoded by WP_013442980.1.
- 2 6,7-Dimethyl-8-(1-D-ribityl)lumazine -> 4-(1-D-Ribitylamino)-5-aminouracil + Riboflavin in the cytosol. Riboflavin synthase (EC 2.5.1.9), encoded by WP_013442980.1 or WP_015829496.1.
- H+ + NADPH + Riboflavin -> NADP+ + Reduced riboflavin in the cytosol. Flavin reductase (EC 1.5.1.41), encoded by WP_013440855.1 or WP_015829963.1.
- H+ + NADH + Riboflavin -> NAD+ + Reduced riboflavin in the cytosol. Flavin reductase (NAD) (EC 1.5.1.41), encoded by WP_013440855.1 or WP_015829963.1.
- ATP + Riboflavin -> ADP + FMN + H+ in the cytosol. Riboflavin kinase (EC 2.7.1.26), encoded by WP_015829410.1.
- ATP + FMN + H+ -> FAD + Diphosphate in the cytosol. FMN adenylyltransferase (EC 2.7.7.2), encoded by WP_015829410.1.
- FMN + H+ + NADH -> Reduced FMN + NAD+ in the cytosol. FMN reductase (EC 1.5.1.42), encoded by WP_013440855.1 or WP_013442739.1 or WP_015829758.1 or WP_015830566.1.
- FMN + H+ + NADPH -> Reduced FMN + NADP+ in the cytosol. FMN reductase (EC 1.5.1.39), encoded by WP_013440855.1 or WP_013442739.1 or WP_015830566.1.
- H+ + O-Succinylbenzoyl-CoA -> 1,4-dihydroxy-2-napthoyl-CoA + H2O in the cytosol. 1,4-dihydroxy-2-napthoyl-CoA synthase, no gene assigned.
- 1,4-dihydroxy-2-napthoyl-CoA + H2O -> CoA + 1,4-Dihydroxy-2-naphthoate + H+ in the cytosol. 1,4-dihydroxy-2-napthoyl-CoA thioesterase, encoded by WP_015830923.1.
- D-Erythrose 4-phosphate + H2O + NAD+ <-> 4-Phospho-D-erythronate + 2 H+ + NADH in the cytosol. Erythrose 4-phosphate dehydrogenase (EC 1.2.1.72), encoded by WP_015829383.1 or WP_015829499.1.
- 4-Phospho-D-erythronate + NAD+ <-> H+ + NADH + 2-Oxo-3-hydroxy-4-phosphobutanoate in the cytosol. Erythronate 4-phosphate (4per) dehydrogenase (EC 1.1.1.290), no gene assigned.
- FAD + H+ + NADH -> FADH2 + NAD+ in the cytosol. FAD reductase (EC 1.5.1.45), encoded by WP_013440855.1.
- FADH2 + 2 Fe3+ -> FAD + 2 Fe2+ + 2 H+ in the cytosol. Fe(III) reduction, encoded by WP_013440855.1.
- ATP + GDP -> AMP + H+ + Guanosine 3',5'-bis(diphosphate) in the cytosol. GDP diphosphokinase (EC 2.7.6.5), encoded by WP_013440878.1.
- H2O + Guanosine 3',5'-bis(diphosphate) -> GDP + Diphosphate in the cytosol. Guanosine-3',5'-bis(diphosphate) 3'-diphosphatase (EC 3.1.7.2), encoded by WP_013440878.1.
- Oxidized glutathione + H+ + NADPH <-> 2 Reduced glutathione + NADP+ in the cytosol. Glutathione oxidoreductase (EC 1.8.1.7), no gene assigned.
- GTP + H2O -> 2-Amino-4-hydroxy-6-(erythro-1,2,3-trihydroxypropyl)dihydropteridine triphosphate + Formate + H+ in the cytosol. GTP cyclohydrolase I (EC 3.5.4.16), encoded by WP_013441426.1 or WP_013442178.1.
- 2-Amino-4-hydroxy-6-(erythro-1,2,3-trihydroxypropyl)dihydropteridine triphosphate + H2O -> Dihydroneopterin monophosphate + H+ + Diphosphate in the cytosol. Dihydroneopterin triphosphate pyrophosphatase (EC 3.6.1.67), encoded by WP_013441435.1 or WP_015829400.1 or WP_015830201.1 or WP_015830716.1 or WP_015830952.1.
- Dihydroneopterin monophosphate + H2O -> Dihydroneopterin + Phosphate in the cytosol. Dihydroneopterin monophosphate dephosphorylase (EC 3.6.1.-), encoded by WP_013441435.1 or WP_015830201.1 or WP_015830716.1.
- Dihydroneopterin <-> 6-hydroxymethyl dihydropterin + Glycolaldehyde in the cytosol. Dihydroneopterin aldolase reversible (EC 4.1.2.25), encoded by WP_015830911.1.
- 6-hydroxymethyl dihydropterin + ATP -> 6-hydroxymethyl-dihydropterin pyrophosphate + AMP + H+ in the cytosol. 6-hydroxymethyl-dihydropterin pyrophosphokinase (EC 2.7.6.3), encoded by WP_015830735.1.
- GTP + 3 H2O -> 2,5-Diamino-6-(ribosylamino)-4-(3H)-pyrimidinone 5'-phosphate + Formate + 2 H+ + Diphosphate in the cytosol. GTP cyclohydrolase II (25drapp) (EC 3.5.4.25), encoded by WP_013441462.1.
- 2,5-Diamino-6-(ribosylamino)-4-(3H)-pyrimidinone 5'-phosphate + H+ + H2O -> 5-Amino-6-(5'-phosphoribosylamino)uracil + Ammonium in the cytosol. Diaminohydroxyphosphoribosylaminopryrimidine deaminase (25drapp) (EC 3.5.4.26), encoded by WP_015829641.1.
- 5-Amino-6-(5'-phosphoribosylamino)uracil + H+ + NADPH -> 5-Amino-6-(5'-phosphoribitylamino)uracil + NADP+ in the cytosol. 5-amino-6-(5-phosphoribosylamino)uracil reductase (EC 1.1.1.193), encoded by WP_015829641.1.
- 5-Amino-6-(5'-phosphoribitylamino)uracil + H2O -> 4-(1-D-Ribitylamino)-5-aminouracil + Phosphate in the cytosol. Pyrimidine phosphatase (EC 3.1.3.-), no gene assigned.
- ATP + GTP -> AMP + Guanosine 3'-diphosphate 5'-triphosphate + H+ in the cytosol. GTP diphosphokinase (EC 2.7.6.5), no gene assigned.
- Guanosine 3'-diphosphate 5'-triphosphate + H2O -> GTP + Diphosphate in the cytosol. Guanosine 3'-diphosphate 5'-triphosphate 3'-diphosphatase (EC 3.1.7.2), encoded by WP_013440878.1.
- Guanosine 3'-diphosphate 5'-triphosphate + H2O -> H+ + Phosphate + Guanosine 3',5'-bis(diphosphate) in the cytosol. Guanosine-5'-triphosphate,3'-diphosphate diphosphatase (EC 3.6.1.40), encoded by WP_015829183.1.
- 4-Amino-5-hydroxymethyl-2-methylpyrimidine + ATP -> 4-Amino-2-methyl-5-phosphomethylpyrimidine + ADP + H+ in the cytosol. Hydroxymethylpyrimidine kinase (ATP) (EC 2.7.1.49), encoded by WP_013443502.1 or WP_015830014.1.
- H+ + Octanoyl-ACP (n-C8:0ACP) -> Acyl carrier protein + Octanoate (protein bound) in the cytosol. Lipoyl(octanoyl) transferase, encoded by WP_015831023.1.
- 3-Methyl-2-oxobutanoate + H2O + 5,10-Methylenetetrahydrofolate -> 2-Dehydropantoate + 5,6,7,8-Tetrahydrofolate in the cytosol. 3-methyl-2-oxobutanoate hydroxymethyltransferase (EC 2.1.2.11), encoded by WP_015830736.1.
- 2-Dehydropantoate + H+ + NADPH -> NADP+ + (R)-Pantoate in the cytosol. 2-dehydropantoate 2-reductase (EC 1.1.1.169), no gene assigned.
- H2O + NAD+ -> AMP + 2 H+ + NMN in the cytosol. NAD diphosphatase (EC 3.6.1.9), encoded by WP_015830039.1.
- ATP + H+ + NMN -> NAD+ + Diphosphate in the cytosol. Nicotinamide-nucleotide adenylyltransferase (EC 2.7.7.18), encoded by WP_015829451.1.
- ATP + NAD+ -> ADP + H+ + NADP+ in the cytosol. NAD kinase (EC 2.7.1.23), encoded by WP_013442669.1.
- ATP + Deamino-NAD+ + Ammonium -> AMP + H+ + NAD+ + Diphosphate in the cytosol. NAD synthase (nh3) (EC 6.3.1.5), encoded by WP_041370332.1.
- ATP + N Ribosylnicotinamide C11H15N2O5 -> ADP + H+ + NMN in the cytosol. Ribosylnicotinamide kinase (EC 2.7.1.22), encoded by WP_083773302.1.
- S-Adenosyl-L-methionine + NADPH + L-Tyrosine -> P-Cresol + 5'-Deoxyadenosine + Dehydroglycine + H+ + L-Methionine + NADP+ in the cytosol. Tyrosine lyase (EC 4.1.99.19), encoded by WP_013443484.1.